SRR9206346.asm1 (Gibbons-Lab/2021_microbiome_course_data): Fatty Acid Metabolism
Organism: an organism or community that the file does not name
16 reactions and 6 genes.
The model file names no subsystems; reactions are grouped by the subsystem or pathway that their identifiers have in BiGG, VMH, KEGG or MetaCyc, so a group may be only a fragment of its pathway.

1. Fatty acid  CoA ligase  tetradecenoate, EC 6.2.1.3
   ATP + Coenzyme A + Tetradecenoate (n-C14:1) → AMP + Diphosphate + Tetradecenoyl-CoA (n-C14:1CoA)  (cytosol)
   Genes: k141_36_59 or k141_49_73 or k141_75_223

2. Fatty acid  CoA ligase  pentanoate
   ATP + Coenzyme A + Pentanoate → AMP + Diphosphate + Pentanoyl-CoA  (cytosol)
   Genes: k141_49_73

3. Fatty acid  CoA ligase  hexanoate
   ATP + Coenzyme A + Hexanoate (n-C6:0) → AMP + Hexanoyl-CoA (n-C6:0CoA) + Diphosphate  (cytosol)
   Genes: k141_49_73

4. Malonyl-CoA Decarboxylase cytoplasmic, EC 4.1.1.9
   H+ + Malonyl CoA → Acetyl-CoA + CO2  (cytosol)
   Genes: k141_72_104

5. Fatty acid synthase  n C80   lumped reaction, EC 2.3.1.85
   Acetyl-CoA + 8 H+ + 3 Malonyl CoA + 6 Nicotinamide adenine dinucleotide phosphate - reduced → 3 CO2 + 4 Coenzyme A + 2 H2O + 6 Nicotinamide adenine dinucleotide phosphate + Octanoate (n-C8:0)  (cytosol)
   Genes: k141_18_57

6. Fatty acid synthase  n C100, EC 2.3.1.85
   3 H+ + Malonyl CoA + 2 Nicotinamide adenine dinucleotide phosphate - reduced + Octanoate (n-C8:0) → CO2 + Coenzyme A + Decanoate (n-C10:0) + H2O + 2 Nicotinamide adenine dinucleotide phosphate  (cytosol)
   Genes: k141_18_57

7. Fatty acid synthase  n C120, EC 2.3.1.85
   Decanoate (n-C10:0) + 3 H+ + Malonyl CoA + 2 Nicotinamide adenine dinucleotide phosphate - reduced → CO2 + Coenzyme A + Dodecanoate (n-C12:0) + H2O + 2 Nicotinamide adenine dinucleotide phosphate  (cytosol)
   Genes: k141_18_57

8. Fatty acid synthase  n C140, EC 2.3.1.85
   Dodecanoate (n-C12:0) + 3 H+ + Malonyl CoA + 2 Nicotinamide adenine dinucleotide phosphate - reduced → CO2 + Coenzyme A + H2O + 2 Nicotinamide adenine dinucleotide phosphate + Tetradecanoate (n-C14:0)  (cytosol)
   Genes: k141_18_57 or k141_57_33

9. Fatty acid oxidation (tetradecanoate)
   ATP + 7 Coenzyme A + 6 Flavin adenine dinucleotide oxidized + 6 H2O + 6 Nicotinamide adenine dinucleotide + Tetradecanoate (n-C14:0) → 7 Acetyl-CoA + AMP + 6 Flavin adenine dinucleotide reduced + 6 H+ + 6 Nicotinamide adenine dinucleotide - reduced + Diphosphate  (cytosol)

10. Fatty acid synthase  n C160, EC 2.3.1.85
   3 H+ + Malonyl CoA + 2 Nicotinamide adenine dinucleotide phosphate - reduced + Tetradecanoate (n-C14:0) → CO2 + Coenzyme A + H2O + Hexadecanoate (n-C16:0) + 2 Nicotinamide adenine dinucleotide phosphate  (cytosol)
   Genes: k141_18_57

11. Fatty acid synthase  n C180, EC 2.3.1.85
   3 H+ + Hexadecanoate (n-C16:0) + Malonyl CoA + 2 Nicotinamide adenine dinucleotide phosphate - reduced → CO2 + Coenzyme A + H2O + 2 Nicotinamide adenine dinucleotide phosphate + Octadecanoate (n-C18:0)  (cytosol)
   Genes: k141_18_57

12. Fatty acid oxidation (octadecanoate)
   ATP + 9 Coenzyme A + 8 Flavin adenine dinucleotide oxidized + 8 H2O + 8 Nicotinamide adenine dinucleotide + Octadecanoate (n-C18:0) → 9 Acetyl-CoA + AMP + 8 Flavin adenine dinucleotide reduced + 8 H+ + 8 Nicotinamide adenine dinucleotide - reduced + Diphosphate  (cytosol)

13. Fatty acid synthase  n C181
   4 H+ + Hexadecanoate (n-C16:0) + Malonyl CoA + 3 Nicotinamide adenine dinucleotide phosphate - reduced + O2 → CO2 + Coenzyme A + 3 H2O + 3 Nicotinamide adenine dinucleotide phosphate + Octadecenoate (n-C18:1)  (cytosol)
   Genes: k141_18_57

14. Fatty acid synthase  n C161
   4 H+ + Malonyl CoA + 3 Nicotinamide adenine dinucleotide phosphate - reduced + O2 + Tetradecanoate (n-C14:0) → CO2 + Coenzyme A + 3 H2O + Hexadecenoate (n-C16:1) + 3 Nicotinamide adenine dinucleotide phosphate  (cytosol)
   Genes: k141_18_57

15. FAO11
   ATP + 8 Coenzyme A + 6 Flavin adenine dinucleotide oxidized + 7 H2O + Hexadecenoate (n-C16:1) + 7 Nicotinamide adenine dinucleotide → 8 Acetyl-CoA + AMP + 6 Flavin adenine dinucleotide reduced + 7 H+ + 7 Nicotinamide adenine dinucleotide - reduced + Diphosphate  (cytosol)

16. Long-Chain-Fatty-Acid Coenzyme A Ligase
   ATP + Coenzyme A + Dodecanoate (n-C12:0) → AMP + Dodecanoyl-CoA (n-C12:0CoA) + Diphosphate  (cytosol)
   Genes: k141_36_59 or k141_49_73 or k141_75_223